One subsystem of SRR9222313.asm1 (Gibbons-Lab/2021_microbiome_course_data), a genome-scale metabolic model of an organism or community that the file does not name: 39 reactions and 16 genes.
The model file names no subsystems; reactions are grouped by the subsystem or pathway that their identifiers have in BiGG, VMH, KEGG or MetaCyc, so a group may be only a fragment of its pathway.

1. Adenylate kinase (Inorganic triphosphate), EC 2.7.4.3
   AMP + Inorganic triphosphate <=> ADP + Diphosphate  (cytosol)
   Genes: k141_41_95

2. Adenylate kinase (Inorganic triphosphate)
   AMP + Inorganic triphosphate <=> ADP + Diphosphate  (cytosol)
   Genes: k141_41_95

3. NCAIR synthetase and NCAIR mutase
   5-amino-1-(5-phospho-D-ribosyl)imidazole + ATP + Bicarbonate => 5-amino-1-(5-phospho-D-ribosyl)imidazole-4-carboxylate + ADP + H+ + Phosphate  (cytosol)
   Genes: k141_8_17 and k141_8_18

4. Aspartate carbamoyltransferase
   L-Aspartate + Carbamoyl phosphate => N-Carbamoyl-L-aspartate + H+ + Phosphate  (cytosol)
   Genes: k141_13_190

5. DTTP cytidine 5'-phosphotransferase
   Cytidine + DTTP <=> CMP + DTDP + H+  (cytosol)
   Genes: k141_30_80

6. NAD kinase dTTP
   DTTP + NAD+ <=> DTDP + NADP+ + H+  (cytosol)
   Genes: k141_6_61

7. CMP deaminase, EC 3.5.4.12
   CMP + H2O + H+ => Ammonium + UMP  (cytosol)
   Genes: k141_17_261

8. CTP synthase  NH3, EC 6.3.4.2
   ATP + Ammonium + UTP => ADP + CTP + 2 H+ + Phosphate  (cytosol)
   Genes: k141_40_5

9. Cytidine kinase (ATP)
   ATP + Cytidine => ADP + CMP + H+  (cytosol)
   Genes: k141_30_80

10. Cytidine kinase (GTP)
   Cytidine + GTP => CMP + GDP + H+  (cytosol)
   Genes: k141_30_80

11. Cytidylate kinase (dCMP,dGTP)
   Cytidine + DGTP <=> CMP + DGDP + H+  (cytosol)
   Genes: k141_30_80

12. DATP cytidine 5'-phosphotransferase
   Cytidine + DATP => CMP + DADP + H+  (cytosol)
   Genes: k141_30_80

13. DATP uridine 5'-phosphotransferase
   DATP + Uridine => DADP + UMP + H+  (cytosol)
   Genes: k141_30_80

14. DCTP cytidine 5'-phosphotransferase
   Cytidine + DCTP => CMP + DCDP + H+  (cytosol)
   Genes: k141_30_80

15. DGTP uridine 5'-phosphotransferase
   DGTP + Uridine => DGDP + UMP + H+  (cytosol)
   Genes: k141_30_80

16. Dihydoorotic acid dehydrogenase NAD
   (S)-Dihydroorotate + NAD+ => H+ + NADH + Orotate  (cytosol)
   Genes: k141_25_180 and k141_25_181

17. DTTP uridine 5'-phosphotransferase
   DTTP + Uridine => DTDP + UMP + H+  (cytosol)
   Genes: k141_30_80

18. DUTP cytidine 5'-phosphotransferase
   Cytidine + DUTP => CMP + DUDP + H+  (cytosol)
   Genes: k141_30_80

19. DUTP uridine 5'-phosphotransferase
   DUTP + Uridine => DUDP + UMP + H+  (cytosol)
   Genes: k141_30_80

20. Glutamyl-tRNA synthetase
   ATP + L-Glutamate + TRNA (Glu) => AMP + L-Glutamyl-tRNA(Glu) + Diphosphate  (cytosol)
   Genes: k141_41_15

21. 5-Methylcytosine aminohydrolase, EC 3.5.4.1
   5-Methylcytosine + H2O + H+ => Ammonium + Thymine  (cytosol)
   Genes: k141_41_40

22. 5'-nucleotidase (dUMP)
   DUMP + H2O => Deoxyuridine + Phosphate  (cytosol)
   Genes: k141_25_187

23. Deoxyuridine phosphorylase
   Deoxyuridine + Phosphate <=> 2-Deoxy-D-ribose 1-phosphate + Uracil  (cytosol)
   Genes: k141_16_42 or k141_25_72

24. Purine-nucleoside phosphorylase (Deoxyadenosine)
   Deoxyadenosine + Phosphate <=> 2-Deoxy-D-ribose 1-phosphate + Adenine  (cytosol)
   Genes: k141_16_42

25. Purine-nucleoside phosphorylase (Deoxyguanosine)
   Deoxyguanosine + Phosphate <=> 2-Deoxy-D-ribose 1-phosphate + Guanine  (cytosol)
   Genes: k141_16_42

26. Purine-nucleoside phosphorylase (Deoxyinosine)
   Deoxyinosine + Phosphate <=> 2-Deoxy-D-ribose 1-phosphate + Hypoxanthine  (cytosol)
   Genes: k141_16_42

27. Purine-nucleoside phosphorylase (Inosine)
   Inosine + Phosphate <=> Hypoxanthine + Alpha-D-Ribose 1-phosphate  (cytosol)
   Genes: k141_16_42

28. Purine-nucleoside phosphorylase (Adenosine)
   Adenosine + Phosphate <=> Adenine + Alpha-D-Ribose 1-phosphate  (cytosol)
   Genes: k141_16_42

29. Purine-nucleoside phosphorylase (Xanthosine)
   Phosphate + Xanthosine <=> Alpha-D-Ribose 1-phosphate + Xanthine  (cytosol)
   Genes: k141_16_42

30. Pyrimidine-nucleoside phosphorylase (cytosine)
   Cytidine + Phosphate <=> Cytosine + Alpha-D-Ribose 1-phosphate  (cytosol)
   Genes: k141_25_72

31. Purine-nucleoside phosphorylase (Guanosine)
   Guanosine + Phosphate => Guanine + Alpha-D-Ribose 1-phosphate  (cytosol)
   Genes: k141_16_42

32. Pyrimidine-nucleoside phosphorylase (uracil)
   Phosphate + Uridine => Alpha-D-Ribose 1-phosphate + Uracil  (cytosol)
   Genes: k141_25_72

33. UTP cytidine 5'-phosphotransferase
   Cytidine + UTP => CMP + UDP + H+  (cytosol)
   Genes: k141_30_80

34. DCTP uridine 5'-phosphotransferase
   DCTP + Uridine => DCDP + UMP + H+  (cytosol)
   Genes: k141_30_80

35. UTP uridine 5'-phosphotransferase
   Uridine + UTP => UDP + UMP + H+  (cytosol)
   Genes: k141_30_80

36. Uridine kinase (ATP:Uridine)
   ATP + Uridine => ADP + UMP + H+  (cytosol)
   Genes: k141_30_80

37. Uridine kinase (GTP:Uridine)
   GTP + Uridine => GDP + UMP + H+  (cytosol)
   Genes: k141_30_80

38. Uridine kinase (ITP:Uridine)
   ITP + Uridine => IDP + UMP + H+  (cytosol)
   Genes: k141_30_80

39. ITP cytidine 5'-phosphotransferase
   Cytidine + ITP => CMP + IDP + H+  (cytosol)
   Genes: k141_16_59

Genes: k141_41_95, k141_8_17, k141_8_18, k141_13_190, k141_30_80, k141_17_261, k141_40_5, k141_25_180, k141_25_181, k141_16_42, k141_25_72, k141_41_15, k141_41_40, k141_6_61, k141_25_187, k141_16_59

Subsystem: Nucleotide Metabolism